One subsystem of Lactobacillus salivarius strain KLF002 (Tjmoutinho/Lactobacillus), a genome-scale metabolic model of Ligilactobacillus salivarius: 10 reactions and 6 genes.
The model file names no subsystems; reactions are grouped by the subsystem or pathway that their identifiers have in BiGG, VMH, KEGG or MetaCyc, so a group may be only a fragment of its pathway.

reaction | equation | compartment | EC | gene rule | PMID
5,10-methylenetetrahydrofolate:NADP+ oxidoreductase | NADP + 5-10-Methylenetetrahydrofolate <-> NADPH + 5-10-Methenyltetrahydrofolate | cytosol | 1.5.1.5 | 1624__SBML_DOTVSBML_DOT__peg_._893 and 1624__SBML_DOTVSBML_DOT__peg_._893 | -
5,10-Methenyltetrahydrofolate 5-hydrolase(decyclizing) | H2O + 5-10-Methenyltetrahydrofolate <-> H+ + 10-Formyltetrahydrofolate | cytosol | 3.5.4.9 | 1624__SBML_DOTVSBML_DOT__peg_._966 or (1624__SBML_DOTVSBML_DOT__peg_._893 and 1624__SBML_DOTVSBML_DOT__peg_._893) | -
Formate:tetrahydrofolate ligase (ADP-forming) | ATP + Formate + Tetrahydrofolate <-> ADP + Phosphate + 10-Formyltetrahydrofolate | cytosol | 6.3.4.3 | 1624__SBML_DOTVSBML_DOT__peg_._966 | -
rxn03005 | 2 H+ + Tetrahydrofolate + N-Formyl-GAR <-> H2O + 5-10-Methenyltetrahydrofolate + GAR | cytosol | 2.1.2.2 | 1624__SBML_DOTVSBML_DOT__peg_._1476 | -
S-Aminomethyldihydrolipoylprotein:(6S)-tetrahydrofolate aminomethyltransferase (ammonia-forming) | H2O + 5-10-Methenyltetrahydrofolate <-> H+ + 5-Formyltetrahydrofolate | cytosol | 2.1.2.10 | 1624__SBML_DOTVSBML_DOT__peg_._1476 | -
5-Formyltetrahydrofolate:L-glutamate N-formiminotransferase | L-Glutamate + 5-Formyltetrahydrofolate <-> H+ + Tetrahydrofolate + N-Formyl-L-glutamate | cytosol | 2.1.2.5 | 1624__SBML_DOTVSBML_DOT__peg_._1413 | -
5,6,7,8-Tetrahydrofolate:NADP+ oxidoreductase | NADP + Tetrahydrofolate <-> NADPH + H+ + Dihydrofolate | cytosol | 1.5.1.3 | 1624__SBML_DOTVSBML_DOT__peg_._2229 | -
Dihydrofolate:NADP+ oxidoreductase | NADP + Dihydrofolate <-> NADPH + H+ + Folate | cytosol | 1.5.1.3 | 1624__SBML_DOTVSBML_DOT__peg_._2229 | -
5-Formyltetrahydrofolate cyclo-ligase (ADP-forming) | ATP + 5-Formyltetrahydrofolate -> ADP + Phosphate + 5-10-Methenyltetrahydrofolate | cytosol | 6.3.3.2 | 1624__SBML_DOTVSBML_DOT__peg_._908 | -
5-methyltetrahydrofolate:NADP+ oxidoreductase | NADPH + H+ + 5-10-Methylenetetrahydrofolate -> NADP + 5-Methyltetrahydrofolate | cytosol | 1.5.1.20 | - | -

Genes: 1624__SBML_DOTVSBML_DOT__peg_._893, 1624__SBML_DOTVSBML_DOT__peg_._1413, 1624__SBML_DOTVSBML_DOT__peg_._966, 1624__SBML_DOTVSBML_DOT__peg_._908, 1624__SBML_DOTVSBML_DOT__peg_._1476, 1624__SBML_DOTVSBML_DOT__peg_._2229

Subsystem: One carbon pool by folate